Tetrahydrobiopterin metabolism in Escherichia coli KTE80
Subsystem of AGORA2 Escherichia coli KTE80, a genome-scale metabolic model of Escherichia coli KTE80, version 2.01. It holds 3 reactions and 2 genes.

1. 6, 7-Dihydropteridine Reductase (DHPR), EC 1.5.1.34
   6,7-dihydrobiopterin + H+ + NADH → NAD+ + 5,6,7,8-tetrahydrobiopterin  (cytosol)
   Genes: A1UW_RS03775

2. GTP Cyclohydrolase I (GTPCI), EC 3.5.4.16
   GTP + H2O → 7,8-dihydroneopterin 3-triphosphate(4-) + Formate + H+  (cytosol)
   Genes: 1182687.3.2369_1.peg

3. NADPH:6, 7-Dihydropteridine Oxidoreductase Ec:1.5.1.34 (r0398)
   6,7-dihydrobiopterin + H+ + NADPH → NADP+ + 5,6,7,8-tetrahydrobiopterin  (cytosol)
   Genes: A1UW_RS03775

Genes: A1UW_RS03775, 1182687.3.2369_1.peg